Purine and Pyrimidine Biosynthesis in Murdochiella massiliensis SIT12
Subsystem of EMBL GEMs Murdochiella massiliensis SIT12, a genome-scale metabolic model of Murdochiella massiliensis SIT12. It holds 20 reactions and 20 genes.
The model file names no subsystems; reactions are grouped by the subsystem or pathway that their identifiers have in BiGG, VMH, KEGG or MetaCyc, so a group may be only a fragment of its pathway.

reaction | equation | compartment | EC | gene rule | PMID
ADSS: Adenylosuccinate synthase | L-Aspartate + GTP + IMP => N6-(1,2-Dicarboxyethyl)-AMP + GDP + 2 H+ + Phosphate | cytosol | 6.3.4.4 | WP_066924934.1 | -
ADSL1r: Adenylsuccinate lyase | N6-(1,2-Dicarboxyethyl)-AMP <=> AMP + Fumarate | cytosol | 4.3.2.2 | WP_066925420.1 | -
ADSL2r: Adenylosuccinate lyase | (S)-2-[5-Amino-1-(5-phospho-D-ribosyl)imidazole-4-carboxamido]succinate <=> 5-Amino-1-(5-Phospho-D-ribosyl)imidazole-4-carboxamide + Fumarate | cytosol | 4.3.2.2 | WP_066925420.1 | -
AICART: Phosphoribosylaminoimidazolecarboxamide formyltransferase | 10-Formyltetrahydrofolate + 5-Amino-1-(5-Phospho-D-ribosyl)imidazole-4-carboxamide <=> 5-Formamido-1-(5-phospho-D-ribosyl)imidazole-4-carboxamide + 5,6,7,8-Tetrahydrofolate | cytosol | 2.1.2.3 | WP_066925416.1 | -
IMPC: IMP cyclohydrolase | H2O + IMP <=> 5-Formamido-1-(5-phospho-D-ribosyl)imidazole-4-carboxamide | cytosol | 3.5.4.10 | WP_066925416.1 | -
GARFT: Phosphoribosylglycinamide formyltransferase | 10-Formyltetrahydrofolate + N1-(5-Phospho-D-ribosyl)glycinamide <=> N2-Formyl-N1-(5-phospho-D-ribosyl)glycinamide + H+ + 5,6,7,8-Tetrahydrofolate | cytosol | 2.1.2.2 | WP_075968004.1 | -
PRFGS: Phosphoribosylformylglycinamidine synthase | ATP + N2-Formyl-N1-(5-phospho-D-ribosyl)glycinamide + L-Glutamine + H2O => ADP + 2-(Formamido)-N1-(5-phospho-D-ribosyl)acetamidine + L-Glutamate + H+ + Phosphate | cytosol | 6.3.5.3 | WP_066925410.1 | -
PRAIS: Phosphoribosylaminoimidazole synthase | ATP + 2-(Formamido)-N1-(5-phospho-D-ribosyl)acetamidine => ADP + 5-amino-1-(5-phospho-D-ribosyl)imidazole + 2 H+ + Phosphate | cytosol | 6.3.3.1 | WP_082790337.1 | -
ASPCT: Aspartate carbamoyltransferase | L-Aspartate + Carbamoyl phosphate => N-Carbamoyl-L-aspartate + H+ + Phosphate | cytosol | 2.1.3.2 | WP_066926026.1 and WP_066926308.1 | -
DHORTS: Dihydroorotase | (S)-Dihydroorotate + H2O <=> N-Carbamoyl-L-aspartate + H+ | cytosol | 3.5.2.3 | WP_066926037.1 | -
CTPS2: CTP synthase (glutamine) | ATP + L-Glutamine + H2O + UTP => ADP + CTP + L-Glutamate + 2 H+ + Phosphate | cytosol | 6.3.4.2 | WP_066923720.1 | -
DHORDi: Dihydoorotic acid dehydrogenase  irreversible | (S)-Dihydroorotate + O2 => Hydrogen peroxide + Orotate | cytosol | 1.3.99.11 | WP_066926033.1 and WP_082790356.1 | -
ORPT: Orotate phosphoribosyltransferase | Orotidine 5'-phosphate + Diphosphate <=> Orotate + 5-Phospho-alpha-D-ribose 1-diphosphate | cytosol | 2.4.2.10 | WP_066926029.1 | -
GLUPRT: Glutamine phosphoribosyldiphosphate amidotransferase | L-Glutamine + H2O + 5-Phospho-alpha-D-ribose 1-diphosphate => L-Glutamate + Diphosphate + 5-Phospho-beta-D-ribosylamine | cytosol | 2.4.2.14 | WP_066925423.1 | -
PRAGSr: Phosphoribosylglycinamide synthase | ATP + Glycine + 5-Phospho-beta-D-ribosylamine <=> ADP + N1-(5-Phospho-D-ribosyl)glycinamide + H+ + Phosphate | cytosol | 6.3.4.13 | WP_066925413.1 | -
IMPD: IMP dehydrogenase | H2O + IMP + NAD+ => H+ + NADH + Xanthosine 5'-phosphate | cytosol | 1.1.1.205 | WP_066923607.1 | -
GMPS2: GMP synthase | ATP + L-Glutamine + H2O + Xanthosine 5'-phosphate => AMP + L-Glutamate + GMP + 2 H+ + Diphosphate | cytosol | 6.3.5.2 | WP_066923095.1 | -
GK2: Guanylate kinase  GMPdATP | DATP + GMP <=> DADP + GDP | cytosol | 2.7.4.8 | WP_066923788.1 | -
OMPDC: Orotidine-5'-phosphate decarboxylase | H+ + Orotidine 5'-phosphate => CO2 + UMP | cytosol | 4.1.1.23 | WP_066926031.1 | -
PRASCSi: Phosphoribosylaminoimidazolesuccinocarboxamide synthase | 5-amino-1-(5-phospho-D-ribosyl)imidazole-4-carboxylate + L-Aspartate + ATP => (S)-2-[5-Amino-1-(5-phospho-D-ribosyl)imidazole-4-carboxamido]succinate + ADP + H+ + Phosphate | cytosol | 6.3.2.6 | WP_066925427.1 | -